Ubiquinone and other terpenoid-quinone biosynthesis in Sinorhizobium meliloti (strain BL225C)
Subsystem of Path2Models BMID000000142230, a genome-scale metabolic model of Sinorhizobium meliloti (strain BL225C). It holds 20 reactions and 20 genes.
The model assigns no subsystems; reactions are grouped by the KEGG pathway of their KEGG reaction, so a group may be only a fragment of its pathway. Arrows are two-way because the pipeline did not curate directions.

reaction | equation | compartment | EC | gene rule | PMID
MNXR3953_i: S-adenosyl-L-methionine:3-(all-trans-octaprenyl)benzene-1,2-diol 2-O-methyltransferase | H(+) + 2-methoxy-6-(all-trans-octaprenyl)phenol + S-adenosyl-L-homocysteine <=> S-adenosyl-L-methionine + 3-(all-trans-octaprenyl)benzene-1,2-diol | intracellular | 2.1.1.222, 2.1.1.64 | SinmeB_2446 | -
MNXR15867_i: R04987 | 3-(all-trans-octaprenyl)benzene-1,2-diol + H2O + NADP(+) <=> H(+) + 2-octaprenylphenol + dioxygen + NADPH | intracellular | 1.14.13.- | SinmeB_3470 | -
MNXR3978_i: 3-octaprenyl-4-hydroxybenzoate carboxy-lyase | H(+) + 4-hydroxy-3-octaprenylbenzoate <=> CO(2) + 2-octaprenylphenol | intracellular | 4.1.1.- | SinmeB_4529 or SinmeB_5575 or SinmeB_6205 or SinmeB_6206 | -
MNXR59754_i: 4-hydroxy-3-polyprenylbenzoate carboxy-lyase | H(+) + 4-Hydroxy-3-polyprenylbenzoate <=> CO(2) + 2-Polyprenylphenol | intracellular | 4.1.1.- | SinmeB_4529 or SinmeB_5575 or SinmeB_6205 or SinmeB_6206 | -
MNXR18370_i: 2-polyprenylphenol,NADPH:oxygen oxidoreductase (6-hydroxylating) | H2O + NADP(+) + 2-Polyprenyl-6-hydroxyphenol <=> H(+) + dioxygen + 2-Polyprenylphenol + NADPH | intracellular | - | SinmeB_3470 | -
MNXR120_i: 4-Hydroxyphenylpyruvate:oxygen oxidoreductase (hydroxylating,decarboxylating) | CO(2) + homogentisate <=> 3-(4-hydroxyphenyl)pyruvate + dioxygen | intracellular | 1.13.11.27 | SinmeB_2772 or SinmeB_4742 | -
MNXR32524_i: L-tyrosine:2-oxoglutarate aminotransferase | 2-oxoglutarate + L-tyrosine zwitterion <=> 3-(4-hydroxyphenyl)pyruvate + L-glutamate | intracellular | 2.6.1.1, 2.6.1.5, 2.6.1.57, 2.6.1.9 | SinmeB_2152 or SinmeB_3058 or SinmeB_0671 or SinmeB_2493 or SinmeB_3040 or SinmeB_6491 or SinmeB_3413 | -
MNXR18374_i: R08773 | H2O + 2-Polyprenyl-6-methoxy-1,4-benzoquinone <=> dioxygen + 2-Polyprenyl-6-methoxyphenol | intracellular | 1.14.13.- | SinmeB_1419 or SinmeB_2957 | -
MNXR18371_i: S-adenosyl-L-methionine:3-polyprenylcatechol 1-O-methyltransferase | H(+) + S-adenosyl-L-homocysteine + 2-Polyprenyl-6-methoxyphenol <=> S-adenosyl-L-methionine + 2-Polyprenyl-6-hydroxyphenol | intracellular | 2.1.1.222 | SinmeB_2446 | -
MNXR60921_i: R08781 | S-adenosyl-L-homocysteine + Ubiquinone <=> S-adenosyl-L-methionine + 2-Polyprenyl-3-methyl-5-hydroxy-6-methoxy-1,4-benzoquinone | intracellular | 2.1.1.114, 2.1.1.64 | SinmeB_2446 | -
MNXR59897_i: R05614 | H(+) + S-adenosyl-L-homocysteine + Ubiquinone-8 <=> S-adenosyl-L-methionine + 5-hydroxy-6-methoxy-3-methyl-2-octaprenyl-1,4-benzoquinone | intracellular | 2.1.1.64 | SinmeB_2446 | -
MNXR60302_i: R06859 | H(+) + Phylloquinone + S-adenosyl-L-homocysteine <=> S-adenosyl-L-methionine + demethylphylloquinone | intracellular | 2.1.1.163 | SinmeB_3471 | -
MNXR59755_i: S-adenosyl-L-methione:demethylmenaquinone methyltransferase | H(+) + S-adenosyl-L-homocysteine + Menaquinone <=> S-adenosyl-L-methionine + 2-Demethylmenaquinone | intracellular | 2.1.1.163 | SinmeB_3471 | -
MNXR60917_i: R08774 | S-adenosyl-L-homocysteine + 2-Polyprenyl-3-methyl-6-methoxy-1,4-benzoquinone <=> S-adenosyl-L-methionine + 2-Polyprenyl-6-methoxy-1,4-benzoquinone | intracellular | 2.1.1.201 | SinmeB_3471 | -
MNXR56039_i: methyltransferase | H(+) + S-adenosyl-L-homocysteine + 2-Octaprenyl-3-methyl-6-methoxy-1,4-benzoquinone <=> S-adenosyl-L-methionine + 6-methoxy-2-octaprenyl-1,4-benzoquinone | intracellular | 2.1.1.163, 2.1.1.201 | SinmeB_3471 | -
MNXR36135_i: R04989 | 2-methoxy-6-(all-trans-octaprenyl)phenol + dioxygen + NADPH <=> 6-methoxy-2-octaprenyl-1,4-benzoquinone + H2O + NADP(+) | intracellular | 1.14.13.- | SinmeB_1419 or SinmeB_2957 | -
MNXR59431_i: NADH:menaquinone oxidoreductase | H(+) + NADH(2-) + Menaquinone <=> NAD(+) + Menaquinol | intracellular | 1.6.5.2 | SinmeB_2745 | -
MNXR56398_i: NADH:phylloquinone oxidoreductase | H(+) + NADH(2-) + Phylloquinone <=> phyllohydroquinone + NAD(+) | intracellular | 1.6.5.2 | SinmeB_2745 | -
MNXR59756_i: Polyisopentenylpyrolinate:4-hydroxybenzoate nonaprenyltransferase | H(+) + diphosphate(3-) + 4-Hydroxy-3-polyprenylbenzoate <=> 4-hydroxybenzoate + all-trans-Polyprenyl diphosphate | intracellular | 2.5.1.-, 2.5.1.39 | SinmeB_0476 | -
MNXR55621_i: all-trans-octaprenyl-diphosphate:4-hydroxybenzoate 3-octaprenyltransferase | 4-hydroxybenzoate + all-trans-Octaprenyl diphosphate <=> diphosphate(3-) + 4-hydroxy-3-octaprenylbenzoate | intracellular | 2.5.1.-, 2.5.1.39 | SinmeB_0476 | -